Transport [c, gm] in Saccharomyces cerevisiae S288C
Subsystem of Model Exported from COBRA Toolbox (hongzhonglu/yeast_GEM_multi_omics_analysis), a genome-scale metabolic model of Saccharomyces cerevisiae S288C. It holds 6 reactions.

1. H2O transport, cytoplasm-Golgi membrane (r_3662)
   H2O (s_0803) <-> H2O (s_2994)  (cytoplasm)

2. phosphate transport, cytoplasm-Golgi membrane (r_3663)
   phosphate (s_1322) <-> phosphate (s_2995)  (cytoplasm)

3. H+ transport, cytoplasm-Golgi membrane (r_3664)
   H+ (s_0794) <-> H+ (s_3146)  (cytoplasm)

4. carbon dioxide transport, cytoplasm-Golgi membrane (r_3665)
   CO2 (s_0456) <-> CO2 (s_3147)  (cytoplasm)

5. ATP transport, cytoplasm-Golgi membrane (r_3666)
   ATP (s_0434) <-> ATP (s_3359)  (cytoplasm)

6. ADP transport, cytoplasm-Golgi membrane (r_3667)
   ADP (s_0394) <-> ADP (s_3360)  (cytoplasm)